Pathway: Biosynthesis of secondary metabolites - Lysinibacillus agricola (part 2 of 2)
KEGG pathway lagr01110
Organism: Lysinibacillus agricola (Prokaryotes > Bacteria > Bacilli > Lysinibacillus)
Genes are placed on KEGG's reference pathway by orthology. The organism may not use every step.

Further reactions
  Acetate <=> Acetyl-CoA. ATP + Acetate + CoA <=> AMP + Diphosphate + Acetyl-CoA (R00235, EC 6.2.1.1). Catalysed by acetyl-CoA synthetase: FJQ98_21725, acsA (FJQ98_21895), FJQ98_25370.
  Propanoyl-CoA + Acetyl-CoA <=> 2-Methylacetoacetyl-CoA. Propanoyl-CoA + Acetyl-CoA <=> CoA + 2-Methylacetoacetyl-CoA (R00927, EC 2.3.1.16). Catalysed by acetyl-CoA acyltransferase: FJQ98_08430.
  Acetaldehyde <=> Acetate. Acetaldehyde + NADP+ + H2O <=> Acetate + NADPH + H+ (R00711, EC 1.2.1.-). Catalysed by aldehyde dehydrogenase: FJQ98_03220, FJQ98_25845.
  Malonyl-CoA <=> Dodecanoyl-[acyl-carrier protein]. Malonyl-CoA + Acetyl-CoA <=> Dodecanoyl-[acyl-carrier protein] (R11671). Catalysed by 3-oxoacyl-[acyl-carrier protein] reductase: FJQ98_04120, FJQ98_05110, FJQ98_05220, fabG (FJQ98_05950), FJQ98_06470, FJQ98_08855, FJQ98_09650, FJQ98_15175, FJQ98_15545, FJQ98_25195, FJQ98_26170; enoyl-[acyl-carrier protein] reductase I: FJQ98_08275; [acyl-carrier-protein] S-malonyltransferase: fabD.
  L-Aspartate <=> Oxaloacetate. L-Aspartate + 2-Oxoglutarate <=> Oxaloacetate + L-Glutamate (R00355, EC 2.6.1.1). Catalysed by aspartate aminotransferase: FJQ98_08955.
  Oxaloacetate <=> Phosphoenolpyruvate. ATP + Oxaloacetate <=> ADP + Phosphoenolpyruvate + CO2 (R00341, EC 4.1.1.49). Catalysed by phosphoenolpyruvate carboxykinase (ATP): pckA (FJQ98_22145).
  sn-Glycerol 1-phosphate <=> Heptaprenylglyceryl phosphate. sn-Glycerol 1-phosphate + all-trans-Heptaprenyl diphosphate <=> Heptaprenylglyceryl phosphate + Diphosphate (R12699, EC 2.5.1.-). Catalysed by heptaprenylglyceryl phosphate synthase: FJQ98_23115.
  Pyruvate <=> Phosphoenolpyruvate. ATP + Pyruvate <=> ADP + Phosphoenolpyruvate (R00200, EC 2.7.1.40). Catalysed by pyruvate kinase: pyk (FJQ98_21610).
  Pyruvate <=> Acetyl-CoA. Pyruvate + CoA + NAD+ <=> Acetyl-CoA + CO2 + NADH + H+ (R00209, EC 1.2.1.104). Catalysed by pyruvate dehydrogenase E1 component subunit alpha: pdhA (FJQ98_05200); pyruvate dehydrogenase E1 component subunit beta: FJQ98_05205; dihydrolipoyl dehydrogenase: lpdA; pyruvate dehydrogenase E2 component (dihydrolipoyllysine-residue acetyltransferase): FJQ98_05210, FJQ98_26135.
  Pyruvate <=> Acetyl-CoA. 2 Reduced ferredoxin + Acetyl-CoA + CO2 + 2 H+ <=> 2 Oxidized ferredoxin + Pyruvate + CoA (R01196, EC 1.2.7.11). Catalysed by 2-oxoglutarate/2-oxoacid ferredoxin oxidoreductase subunit alpha: FJQ98_06565; 2-oxoglutarate/2-oxoacid ferredoxin oxidoreductase subunit beta: FJQ98_06570.
  Dopamine <=> 3,4-Dihydroxyphenylacetaldehyde. Dopamine + H2O + Oxygen <=> 3,4-Dihydroxyphenylacetaldehyde + Ammonia + Hydrogen peroxide (R04300, EC 1.4.3.21). Catalysed by primary-amine oxidase: FJQ98_10720.
  L-Tyrosine <=> 3-(4-Hydroxyphenyl)pyruvate. L-Tyrosine + 2-Oxoglutarate <=> 3-(4-Hydroxyphenyl)pyruvate + L-Glutamate (R00734, EC 2.6.1.1, 2.6.1.9). Catalysed by aspartate aminotransferase: FJQ98_08955; histidinol-phosphate aminotransferase: FJQ98_08470.
  Dimethylallyl diphosphate <=> tRNA containing 6-isopentenyladenosine. Dimethylallyl diphosphate + tRNA adenine <=> Diphosphate + tRNA containing 6-isopentenyladenosine (R01122, EC 2.5.1.75). Catalysed by tRNA dimethylallyltransferase: miaA (FJQ98_06685).
  Dimethylallyl diphosphate <=> 1-Hydroxy-2-methyl-2-butenyl 4-diphosphate. Dimethylallyl diphosphate + 2 Oxidized ferredoxin + H2O <=> 1-Hydroxy-2-methyl-2-butenyl 4-diphosphate + 2 Reduced ferredoxin + 2 H+ (R08210, EC 1.17.7.4). Catalysed by 4-hydroxy-3-methylbut-2-en-1-yl diphosphate reductase: FJQ98_19055.
  Menaquinone <=> Menaquinol. Menaquinone + H+ + NADH <=> Menaquinol + NAD+ (R02964, EC 1.6.5.2). Catalysed by NAD(P)H dehydrogenase (quinone): FJQ98_11235.
  Phylloquinol <=> Phylloquinone. Phylloquinone + NADH + H+ <=> Phylloquinol + NAD+ (R03816, EC 1.6.5.2). Catalysed by NAD(P)H dehydrogenase (quinone): FJQ98_11235.
  L-Valine <=> 3-Methyl-2-oxobutanoic acid. L-Valine + H2O + NAD+ <=> 3-Methyl-2-oxobutanoic acid + Ammonia + NADH + H+ (R01434, EC 1.4.1.9). Catalysed by leucine dehydrogenase: FJQ98_17965.
  L-Isoleucine <=> (S)-3-Methyl-2-oxopentanoic acid. L-Isoleucine + NAD+ + H2O <=> (S)-3-Methyl-2-oxopentanoic acid + Ammonia + NADH + H+ (R02196, EC 1.4.1.9). Catalysed by leucine dehydrogenase: FJQ98_17965.
  2-Oxoglutarate <=> Succinyl-CoA. 2 Reduced ferredoxin + Succinyl-CoA + CO2 + 2 H+ <=> 2 Oxidized ferredoxin + 2-Oxoglutarate + CoA (R01197, EC 1.2.7.11, 1.2.7.3). Catalysed by 2-oxoglutarate/2-oxoacid ferredoxin oxidoreductase subunit alpha: FJQ98_06565; 2-oxoglutarate/2-oxoacid ferredoxin oxidoreductase subunit beta: FJQ98_06570.
  2-Oxoglutarate <=> Succinyl-CoA. 2-Oxoglutarate + CoA + NAD+ <=> Succinyl-CoA + CO2 + NADH + H+ (R08549, EC 1.2.1.105). Catalysed by 2-oxoglutarate dehydrogenase E1 component: FJQ98_12775; dihydrolipoyl dehydrogenase: lpdA; 2-oxoglutarate dehydrogenase E2 component (dihydrolipoamide succinyltransferase): odhB (FJQ98_12780).
  L-Glutamate <=> L-Glutamyl 5-phosphate. ATP + L-Glutamate <=> ADP + L-Glutamyl 5-phosphate (R00239, EC 2.7.2.11). Catalysed by glutamate 5-kinase: FJQ98_09730.
  L-Glutamate <=> N-Acetyl-L-glutamate. Acetyl-CoA + L-Glutamate <=> CoA + N-Acetyl-L-glutamate (R00259, EC 2.3.1.1). Catalysed by glutamate N-acetyltransferase / amino-acid N-acetyltransferase: argJ (FJQ98_21875).
  N-Acetyl-L-glutamate <=> N-Acetyl-L-glutamate 5-phosphate. ATP + N-Acetyl-L-glutamate <=> ADP + N-Acetyl-L-glutamate 5-phosphate (R02649, EC 2.7.2.8). Catalysed by acetylglutamate kinase: argB (FJQ98_21870).
  Links L-2,4-Diaminobutanoate and 1,3-Diaminopropane. L-2,4-Diaminobutanoate <=> 1,3-Diaminopropane + CO2 (R07650, EC 4.1.1.86). Catalysed by L-2,4-diaminobutyrate decarboxylase: FJQ98_19595.
  Coproporphyrinogen III <=> Coproporphyrin III. Coproporphyrinogen III + 3 Oxygen <=> Coproporphyrin III + 3 Hydrogen peroxide (R04178, EC 1.3.3.15). Catalysed by protoporphyrinogen/coproporphyrinogen III oxidase: FJQ98_23380.
  Heme <=> Heme O. Heme + H2O + trans,trans-Farnesyl diphosphate <=> Heme O + Diphosphate (R07411, EC 2.5.1.141). Catalysed by heme o synthase: FJQ98_05360, FJQ98_18930.
  Heme O <=> Heme A. Heme O + H2O + 2 Acceptor <=> Heme A + 2 Reduced acceptor (R07412, EC 1.17.99.9). Catalysed by heme a synthase: FJQ98_05355.
  Heme <=> 5-Oxo-delta-bilirubin. Heme + 5 Reduced acceptor + 4 Oxygen <=> 5-Oxo-delta-bilirubin + Fe2+ + Formaldehyde + 5 Acceptor + 4 H2O (R10468, EC 1.14.99.48). Catalysed by heme oxygenase (staphylobilin-producing): FJQ98_24045, FJQ98_25930.
  L-Serine <=> Pyruvate. L-Serine <=> Pyruvate + Ammonia (R00220, EC 4.3.1.17, 4.3.1.19). Catalysed by L-serine dehydratase: sdaAB (FJQ98_05915), sdaAA (FJQ98_05920); threonine dehydratase: ilvA (FJQ98_03200), FJQ98_03370.
  O-Phospho-L-serine <=> 3-Phosphonooxypyruvate. O-Phospho-L-serine + 2-Oxoglutarate <=> 3-Phosphonooxypyruvate + L-Glutamate (R04173, EC 2.6.1.52). Catalysed by phosphoserine aminotransferase: serC (FJQ98_18995).
  L-Cystathionine <=> L-Homocysteine. L-Cystathionine + H2O <=> L-Homocysteine + Ammonia + Pyruvate (R01286, EC 4.4.1.13). Catalysed by cysteine-S-conjugate beta-lyase: FJQ98_17115; cysteine-S-conjugate beta-lyase: FJQ98_13705.
  L-Homocysteine <=> L-Methionine. 5-Methyltetrahydrofolate + L-Homocysteine <=> Tetrahydrofolate + L-Methionine (R00946, EC 2.1.1.13). Catalysed by 5-methyltetrahydrofolate--homocysteine methyltransferase: metH (FJQ98_23370); methionine synthase / methylenetetrahydrofolate reductase (NADH): FJQ98_23375.
  2-(2'-Methylthio)ethylmalic acid <=> 3-(2'-Methylthio)ethylmalic acid (R08620, EC 4.2.1.170). Catalysed by 3-isopropylmalate/(R)-2-methylmalate dehydratase large subunit: leuC.
  L-Homocysteine <=> L-Methionine. 5-Methyltetrahydropteroyltri-L-glutamate + L-Homocysteine <=> Tetrahydropteroyltri-L-glutamate + L-Methionine (R04405, EC 2.1.1.14). Catalysed by 5-methyltetrahydropteroyltriglutamate--homocysteine methyltransferase: metE (FJQ98_13285).
  2-Phospho-D-glycerate <=> 3-Phospho-D-glycerate (R01518, EC 5.4.2.11). Catalysed by 2,3-bisphosphoglycerate-dependent phosphoglycerate mutase: FJQ98_12265, FJQ98_13365.
  Ammonia <=> L-Glutamine. L-Glutamine + H2O <=> L-Glutamate + Ammonia (R00256, EC 3.5.1.2, 6.3.5.5). Catalysed by glutaminase: FJQ98_18230; carbamoyl-phosphate synthase large subunit: carB; carbamoyl-phosphate synthase small subunit: carA; phosphoribosylformylglycinamidine synthase subunit PurQ / glutaminase: purQ (FJQ98_23170).
  L-Proline <=> (S)-1-Pyrroline-5-carboxylate. L-Proline + NAD+ <=> (S)-1-Pyrroline-5-carboxylate + NADH + H+ (R01248, EC 1.5.1.2). Catalysed by pyrroline-5-carboxylate reductase: proC (FJQ98_17290), proC (FJQ98_18940).
  L-Proline <=> (S)-1-Pyrroline-5-carboxylate. L-Proline + NADP+ <=> (S)-1-Pyrroline-5-carboxylate + NADPH + H+ (R01251, EC 1.5.1.2). Catalysed by pyrroline-5-carboxylate reductase: proC.
  L-Proline <=> (S)-1-Pyrroline-5-carboxylate. L-Proline + Quinone <=> (S)-1-Pyrroline-5-carboxylate + Hydroquinone (R01253, EC 1.5.5.2). Catalysed by proline dehydrogenase: FJQ98_23340, FJQ98_24575.
  ATP + Glycerol <=> ADP + sn-Glycerol 3-phosphate (R00847, EC 2.7.1.30). Catalysed by glycerol kinase: glpK (FJQ98_04770).
  Links D-Glyceraldehyde and D-Glycerate. D-Glyceraldehyde + NAD+ + H2O <=> D-Glycerate + NADH + H+ (R01752, EC 1.2.1.3). Catalysed by aldehyde dehydrogenase (NAD+): FJQ98_04820, FJQ98_09655.
  CDP-diacylglycerol <=> Phosphatidylserine. CDP-diacylglycerol + L-Serine <=> CMP + Phosphatidylserine (R01800, EC 2.7.8.8). Catalysed by CDP-diacylglycerol---serine O-phosphatidyltransferase: pssA (FJQ98_19835).
  Phosphatidylserine <=> Phosphatidylethanolamine. Phosphatidylserine <=> Phosphatidylethanolamine + CO2 (R02055, EC 4.1.1.65). Catalysed by phosphatidylserine decarboxylase: FJQ98_19830.
  Phosphatidate <=> CDP-diacylglycerol. CTP + Phosphatidate <=> Diphosphate + CDP-diacylglycerol (R01799, EC 2.7.7.41). Catalysed by phosphatidate cytidylyltransferase: FJQ98_06285.
  Phosphatidate <=> 1-Acyl-sn-glycerol 3-phosphate. Phosphatidate + CoA <=> 1-Acyl-sn-glycerol 3-phosphate + Acyl-CoA (R02241, EC 2.3.1.51). Catalysed by 1-acyl-sn-glycerol-3-phosphate acyltransferase: FJQ98_12660, FJQ98_24200.
  1,2-Diacyl-sn-glycerol <=> Phosphatidate. ATP + 1,2-Diacyl-sn-glycerol <=> ADP + Phosphatidate (R02240, EC 2.7.1.107). Catalysed by diacylglycerol kinase (ATP): FJQ98_23070.
  ADP <=> ATP. ATP + NDP <=> ADP + Nucleoside triphosphate (R00331, EC 2.7.4.6). Catalysed by nucleoside-diphosphate kinase: ndk (FJQ98_08425).
  L-Glutamate 5-semialdehyde <=> L-Glutamyl 5-phosphate. L-Glutamate 5-semialdehyde + Orthophosphate + NADP+ <=> L-Glutamyl 5-phosphate + NADPH + H+ (R03313, EC 1.2.1.41). Catalysed by glutamate-5-semialdehyde dehydrogenase: FJQ98_09725.
  N-Acetyl-L-glutamate 5-semialdehyde <=> N-Acetyl-L-glutamate 5-phosphate. N-Acetyl-L-glutamate 5-semialdehyde + Orthophosphate + NADP+ <=> N-Acetyl-L-glutamate 5-phosphate + NADPH + H+ (R03443, EC 1.2.1.38). Catalysed by N-acetyl-gamma-glutamyl-phosphate reductase: FJQ98_21880.
  N-Methylputrescine <=> 1-Methylpyrrolinium. N-Methylputrescine + Oxygen + H+ <=> 1-Methylpyrrolinium + Hydrogen peroxide + Ammonia (R04027, EC 1.4.3.21). Catalysed by primary-amine oxidase: FJQ98_10720.
  sn-Glycerol 3-phosphate <=> Glycerone phosphate. sn-Glycerol 3-phosphate + NAD+ <=> Glycerone phosphate + NADH + H+ (R00842, EC 1.1.1.94). Catalysed by glycerol-3-phosphate dehydrogenase (NAD(P)+): FJQ98_08370.
  sn-Glycerol 3-phosphate <=> Glycerone phosphate. sn-Glycerol 3-phosphate + NADP+ <=> Glycerone phosphate + NADPH + H+ (R00844, EC 1.1.1.94). Catalysed by glycerol-3-phosphate dehydrogenase (NAD(P)+): FJQ98_08370.
  sn-Glycerol 3-phosphate <=> Glycerone phosphate. sn-Glycerol 3-phosphate + FAD <=> Glycerone phosphate + FADH2 (R00848, EC 1.1.5.3). Catalysed by glycerol-3-phosphate dehydrogenase: FJQ98_04755, FJQ98_06675.
  sn-Glycerol 3-phosphate <=> 1-Acyl-sn-glycerol 3-phosphate. Acyl phosphate + sn-Glycerol 3-phosphate <=> 1-Acyl-sn-glycerol 3-phosphate + Orthophosphate (R12241, EC 2.3.1.275). Catalysed by acyl phosphate:glycerol-3-phosphate acyltransferase: FJQ98_02115, plsY (FJQ98_13805).
  D-Ribulose 5-phosphate <=> D-Xylulose 5-phosphate (R01529, EC 5.1.3.1). Catalysed by ribulose-phosphate 3-epimerase: FJQ98_05855.
  2-Polyprenyl-6-methoxy-1,4-benzoquinone <=> 2-Polyprenyl-3-methyl-6-methoxy-1,4-benzoquinone. 2-Polyprenyl-6-methoxy-1,4-benzoquinone + S-Adenosyl-L-methionine <=> 2-Polyprenyl-3-methyl-6-methoxy-1,4-benzoquinone + S-Adenosyl-L-homocysteine (R08774). Catalysed by demethylmenaquinone methyltransferase / 2-methoxy-6-polyprenyl-1,4-benzoquinol methylase: FJQ98_08415.
  D-Fructose 6-phosphate <=> D-Fructose 1,6-bisphosphate. ATP + D-Fructose 6-phosphate <=> ADP + D-Fructose 1,6-bisphosphate (R00756, EC 2.7.1.11). Catalysed by 6-phosphofructokinase 1: pfkA (FJQ98_21615).
  D-Fructose 1,6-bisphosphate <=> Glycerone phosphate + D-Glyceraldehyde 3-phosphate (R01068, EC 4.1.2.13). Catalysed by fructose-bisphosphate aldolase, class II: FJQ98_03485.
  D-Glyceraldehyde 3-phosphate <=> 3-Phospho-D-glyceroyl phosphate. D-Glyceraldehyde 3-phosphate + Orthophosphate + NAD+ <=> 3-Phospho-D-glyceroyl phosphate + NADH + H+ (R01061, EC 1.2.1.59). Catalysed by glyceraldehyde-3-phosphate dehydrogenase (NAD(P)+) (phosphorylating): FJQ98_21525.
  D-Glyceraldehyde 3-phosphate <=> 3-Phospho-D-glyceroyl phosphate. D-Glyceraldehyde 3-phosphate + Orthophosphate + NADP+ <=> 3-Phospho-D-glyceroyl phosphate + NADPH + H+ (R01063, EC 1.2.1.59). Catalysed by glyceraldehyde-3-phosphate dehydrogenase (NAD(P)+) (phosphorylating): FJQ98_21525.
  D-Glyceraldehyde 3-phosphate + D-Fructose 6-phosphate <=> D-Erythrose 4-phosphate + D-Xylulose 5-phosphate. D-Fructose 6-phosphate + D-Glyceraldehyde 3-phosphate <=> D-Erythrose 4-phosphate + D-Xylulose 5-phosphate (R01067, EC 2.2.1.1). Catalysed by transketolase: tkt (FJQ98_06950).
  D-Glyceraldehyde 3-phosphate + Sedoheptulose 7-phosphate <=> D-Xylulose 5-phosphate + D-Ribose 5-phosphate. Sedoheptulose 7-phosphate + D-Glyceraldehyde 3-phosphate <=> D-Ribose 5-phosphate + D-Xylulose 5-phosphate (R01641, EC 2.2.1.1). Catalysed by transketolase: tkt.
  D-Ribose 5-phosphate <=> 5-Phospho-alpha-D-ribose 1-diphosphate. ATP + D-Ribose 5-phosphate <=> AMP + 5-Phospho-alpha-D-ribose 1-diphosphate (R01049, EC 2.7.6.1). Catalysed by ribose-phosphate pyrophosphokinase: FJQ98_00370.
  D-Ribose 5-phosphate <=> D-Ribulose 5-phosphate (R01056, EC 5.3.1.6). Catalysed by ribose 5-phosphate isomerase B: rpiB (FJQ98_03570).
  D-Glyceraldehyde 3-phosphate + Sedoheptulose 7-phosphate <=> D-Erythrose 4-phosphate + D-Fructose 6-phosphate. Sedoheptulose 7-phosphate + D-Glyceraldehyde 3-phosphate <=> D-Erythrose 4-phosphate + D-Fructose 6-phosphate (R08575, EC 2.2.1.2). Catalysed by transaldolase: fsa (FJQ98_03490).
  D-Fructose 6-phosphate <=> D-Fructose 1,6-bisphosphate. D-Fructose 1,6-bisphosphate + H2O <=> D-Fructose 6-phosphate + Orthophosphate (R00762, EC 3.1.3.11). Catalysed by fructose-1,6-bisphosphatase II: glpX (FJQ98_03500).
  L-2-Aminoadipate <=> 2-Oxoadipate. L-2-Aminoadipate + 2-Oxoglutarate <=> 2-Oxoadipate + L-Glutamate (R01939, EC 2.6.1.39). Catalysed by 2-aminoadipate transaminase: FJQ98_17700.
  2-Oxoadipate <=> Glutaryl-CoA. 2-Oxoadipate + CoA + NAD+ <=> Glutaryl-CoA + CO2 + NADH + H+ (R01933, EC 1.2.1.-). Catalysed by dihydrolipoyl dehydrogenase: lpdA; 2-oxoglutarate dehydrogenase E2 component (dihydrolipoamide succinyltransferase): odhB.
  Indole <=> L-Tryptophan. L-Serine + Indole <=> L-Tryptophan + H2O (R00674, EC 4.2.1.20). Catalysed by tryptophan synthase alpha chain: FJQ98_20160; tryptophan synthase beta chain: trpB.
  meso-2,6-Diaminoheptanedioate <=> L-2-Amino-6-oxoheptanedioate. meso-2,6-Diaminoheptanedioate + NADP+ + H2O <=> L-2-Amino-6-oxoheptanedioate + Ammonia + NADPH + H+ (R02755, EC 1.4.1.16). Catalysed by diaminopimelate dehydrogenase: FJQ98_13885.
  L-Arginine <=> Urea + L-Ornithine. L-Arginine + H2O <=> L-Ornithine + Urea (R00551, EC 3.5.3.1). Catalysed by arginase: rocF (FJQ98_25335).
  L-Arginine <=> Agmatine. L-Arginine <=> Agmatine + CO2 (R00566, EC 4.1.1.19). Catalysed by arginine decarboxylase: FJQ98_05260.
  Agmatine <=> Putrescine. Agmatine + H2O <=> Putrescine + Urea (R01157, EC 3.5.3.11). Catalysed by agmatinase: speB (FJQ98_03335), speB (FJQ98_09415).
  Agmatine <=> N1-[(S)-3-amino-3-carboxypropyl]agmatine. N1-[(S)-3-amino-3-carboxypropyl]agmatine + NADP+ + H2O <=> Agmatine + L-Aspartate 4-semialdehyde + NADPH + H+ (R13291, EC 1.5.1.55). Catalysed by carboxyaminopropylagmatine dehydrogenase: FJQ98_17850.
  N1-[(S)-3-amino-3-carboxypropyl]agmatine <=> N1-(3-Aminopropyl)agmatine. N1-[(S)-3-amino-3-carboxypropyl]agmatine <=> N1-(3-Aminopropyl)agmatine + CO2 (R13284, EC 4.1.1.127). Catalysed by carboxyaminopropylagmatine decarboxylase: nspC (FJQ98_17855).
  Propanoyl-CoA <=> (S)-Methylmalonyl-CoA. ATP + Propanoyl-CoA + HCO3- <=> ADP + Orthophosphate + (S)-Methylmalonyl-CoA (R01859, EC 6.4.1.3). Catalysed by propionyl-CoA carboxylase beta subunit: FJQ98_17895.
  Prephenate <=> 3-(4-Hydroxyphenyl)pyruvate. Prephenate + NAD+ <=> 3-(4-Hydroxyphenyl)pyruvate + CO2 + NADH + H+ (R01728, EC 1.3.1.12). Catalysed by prephenate dehydrogenase: FJQ98_08475.
  Isocitrate <=> Oxalosuccinate. Isocitrate + NADP+ <=> Oxalosuccinate + NADPH + H+ (R01899, EC 1.1.1.42). Catalysed by isocitrate dehydrogenase: icd (FJQ98_21590).
  Oxalosuccinate <=> 2-Oxoglutarate. Oxalosuccinate <=> 2-Oxoglutarate + CO2 (R00268, EC 1.1.1.42). Catalysed by isocitrate dehydrogenase: icd.
  (S)-Malate <=> Oxaloacetate. (S)-Malate + Quinone <=> Oxaloacetate + Hydroquinone (R00361, EC 1.1.5.4). Catalysed by malate dehydrogenase (quinone): FJQ98_26200.
  (S)-Malate <=> Fumarate. (S)-Malate <=> Fumarate + H2O (R01082, EC 4.2.1.2). Catalysed by fumarate hydratase, class I: FJQ98_22710; fumarate hydratase, class II: fumC (FJQ98_10785).
  D-Glucose 1-phosphate <=> alpha-D-Glucose 6-phosphate (R00959, EC 5.4.2.2). Catalysed by phosphoglucomutase: FJQ98_04175.
  alpha-D-Glucose 6-phosphate <=> beta-D-Glucose 6-phosphate (R02739, EC 5.3.1.9). Catalysed by glucose-6-phosphate isomerase: FJQ98_04170; glucose-6-phosphate isomerase, archaeal: FJQ98_07340.
  alpha-D-Glucose 6-phosphate <=> beta-D-Fructose 6-phosphate (R02740, EC 5.3.1.9). Catalysed by glucose-6-phosphate isomerase: FJQ98_04170; glucose-6-phosphate isomerase, archaeal: FJQ98_07340.
  alpha-D-Glucose 6-phosphate <=> D-Fructose 6-phosphate (R13199, EC 5.3.1.9). Catalysed by glucose-6-phosphate isomerase: FJQ98_04170; glucose-6-phosphate isomerase, archaeal: FJQ98_07340.
  D-Glucose 1-phosphate <=> D-Glucose 6-phosphate (R08639, EC 5.4.2.2). Catalysed by phosphoglucomutase: FJQ98_04175.
  D-Glucose 6-phosphate <=> D-Fructose 6-phosphate (R00771, EC 5.3.1.9). Catalysed by glucose-6-phosphate isomerase: FJQ98_04170; glucose-6-phosphate isomerase, archaeal: FJQ98_07340.
  1D-myo-Inositol 3-phosphate <=> myo-Inositol. 1D-myo-Inositol 3-phosphate + H2O <=> myo-Inositol + Orthophosphate (R01187, EC 3.1.3.25). Catalysed by myo-inositol-1(or 4)-monophosphatase: FJQ98_05285.
  Starch <=> Maltose + Dextrin. Starch <=> Dextrin + Maltose (R02112, EC 3.2.1.133). Catalysed by cyclomaltodextrinase / maltogenic alpha-amylase / neopullulanase: FJQ98_04395.
  Maltodextrin <=> Maltose. Maltodextrin + H2O <=> Maltose (R11262, EC 3.2.1.133). Catalysed by cyclomaltodextrinase / maltogenic alpha-amylase / neopullulanase: FJQ98_04395.
  L-Homoserine <=> O-Succinyl-L-homoserine. Succinyl-CoA + L-Homoserine <=> CoA + O-Succinyl-L-homoserine (R01777, EC 2.3.1.46). Catalysed by homoserine O-acetyltransferase/O-succinyltransferase: FJQ98_11305; homoserine O-succinyltransferase/O-acetyltransferase: metA (FJQ98_13835).
  O-Succinyl-L-homoserine <=> Succinate + L-Cystathionine. O-Succinyl-L-homoserine + L-Cysteine <=> L-Cystathionine + Succinate (R03260, EC 2.5.1.48). Catalysed by cystathionine gamma-synthase: FJQ98_17110.
  Succinate <=> Succinyl-CoA. ATP + Succinate + CoA <=> ADP + Orthophosphate + Succinyl-CoA (R00405, EC 6.2.1.5). Catalysed by succinyl-CoA synthetase alpha subunit: sucD (FJQ98_06040); succinyl-CoA synthetase beta subunit: sucC (FJQ98_06035).
  Succinate <=> Fumarate. Quinone + Succinate <=> Hydroquinone + Fumarate (R02164, EC 1.3.5.1). Catalysed by succinate dehydrogenase flavoprotein subunit: sdhA (FJQ98_21255); succinate dehydrogenase iron-sulfur subunit: sdhB (FJQ98_21250); succinate dehydrogenase cytochrome b subunit: FJQ98_21260.
  Succinate <=> Succinyl-CoA. Succinyl-CoA + Acetate <=> Acetyl-CoA + Succinate (R10343, EC 2.8.3.18). Catalysed by succinyl-CoA:acetate CoA-transferase: FJQ98_02105, FJQ98_23855.
  L-Threonine <=> 2-Oxobutanoate. L-Threonine <=> 2-Oxobutanoate + Ammonia (R00996, EC 4.3.1.19). Catalysed by threonine dehydratase: ilvA, FJQ98_03370.
  Penicillin <=> 6-Aminopenicillanate. Penicillin + H2O <=> Carboxylate + 6-Aminopenicillanate (R02170, EC 3.5.1.11). Catalysed by penicillin G amidase: FJQ98_23920.
  Penicillin <=> Penicilloic acid. Penicillin + H2O <=> Penicilloic acid (R06363, EC 3.5.2.6). Catalysed by beta-lactamase class A: FJQ98_10115.
  Aminofructose 6-phosphate <=> Iminoerythrose 4-phosphate. Aminofructose 6-phosphate + D-Ribose 5-phosphate <=> Iminoerythrose 4-phosphate + Sedoheptulose 7-phosphate (R06590, EC 2.2.1.1). Catalysed by transketolase: tkt.
  Cadaverine <=> 5-Aminopentanal. Cadaverine + H2O + Oxygen <=> 5-Aminopentanal + Ammonia + Hydrogen peroxide (R06740, EC 1.4.3.21). Catalysed by primary-amine oxidase: FJQ98_10720.
  AMP <=> ADP. ATP + AMP <=> 2 ADP (R00127, EC 2.7.4.3). Catalysed by adenylate kinase: FJQ98_25490.
  IMP <=> 1-(5'-Phosphoribosyl)-5-formamido-4-imidazolecarboxamide. IMP + H2O <=> 1-(5'-Phosphoribosyl)-5-formamido-4-imidazolecarboxamide (R01127, EC 3.5.4.10). Catalysed by phosphoribosylaminoimidazolecarboxamide formyltransferase / IMP cyclohydrolase: purH (FJQ98_23145).
  IMP <=> Xanthosine 5'-phosphate. IMP + NAD+ + H2O <=> Xanthosine 5'-phosphate + NADH + H+ (R01130, EC 1.1.1.205). Catalysed by IMP dehydrogenase: guaB (FJQ98_00085).
  Xanthosine 5'-phosphate <=> Xanthine. Xanthosine 5'-phosphate + Diphosphate <=> Xanthine + 5-Phospho-alpha-D-ribose 1-diphosphate (R02142, EC 2.4.2.22, 2.4.2.8). Catalysed by hypoxanthine phosphoribosyltransferase: hpt (FJQ98_00475); xanthine phosphoribosyltransferase: FJQ98_01320.
  Xanthosine <=> Xanthine. Xanthosine + Orthophosphate <=> Xanthine + alpha-D-Ribose 1-phosphate (R02297, EC 2.4.2.1). Catalysed by purine-nucleoside phosphorylase: deoD (FJQ98_12465).
  L-Asparagine <=> L-Aspartate. L-Asparagine + H2O <=> L-Aspartate + Ammonia (R00485, EC 3.5.1.1). Catalysed by L-asparaginase: FJQ98_08330, FJQ98_09985.
  L-Asparagine <=> L-Aspartate. ATP + L-Aspartate + L-Glutamine + H2O <=> AMP + Diphosphate + L-Asparagine + L-Glutamate (R00578, EC 6.3.5.4). Catalysed by asparagine synthase (glutamine-hydrolysing): asnB (FJQ98_00095), asnB (FJQ98_22055).
  N-Acetylornithine <=> L-Ornithine. N-Acetylornithine + H2O <=> Acetate + L-Ornithine (R00669, EC 3.5.1.16). Catalysed by acetylornithine deacetylase: FJQ98_17620.
  Ethanol <=> Acetaldehyde. Ethanol + NAD+ <=> Acetaldehyde + NADH + H+ (R00754, EC 1.1.1.1). Catalysed by alcohol dehydrogenase: FJQ98_21830.
  5-Phosphoribosylamine <=> 5-Phospho-alpha-D-ribose 1-diphosphate. 5-Phosphoribosylamine + Diphosphate + L-Glutamate <=> L-Glutamine + 5-Phospho-alpha-D-ribose 1-diphosphate + H2O (R01072, EC 2.4.2.14). Catalysed by amidophosphoribosyltransferase: FJQ98_23160.
  L-Leucine <=> 4-Methyl-2-oxopentanoate. L-Leucine + H2O + NAD+ <=> 4-Methyl-2-oxopentanoate + Ammonia + NADH + H+ (R01088, EC 1.4.1.9). Catalysed by leucine dehydrogenase: FJQ98_17965.
  Butanoyl-CoA <=> Crotonoyl-CoA. Butanoyl-CoA + FAD <=> FADH2 + Crotonoyl-CoA (R01175, EC 1.3.8.1, 1.3.8.7). Catalysed by butyryl-CoA dehydrogenase: FJQ98_03445; acyl-CoA dehydrogenase: FJQ98_02165, FJQ98_07475, FJQ98_14880.
  Apo-[acyl-carrier protein] <=> Acyl-carrier protein. CoA + Apo-[acyl-carrier protein] <=> Adenosine 3',5'-bisphosphate + Acyl-carrier protein (R01625, EC 2.7.8.7). Catalysed by holo-[acyl-carrier protein] synthase: FJQ98_23750.
  N-Acetylornithine <=> N-Acetyl-L-glutamate 5-semialdehyde. N-Acetylornithine + 2-Oxoglutarate <=> N-Acetyl-L-glutamate 5-semialdehyde + L-Glutamate (R02283, EC 2.6.1.11). Catalysed by acetylornithine/N-succinyldiaminopimelate aminotransferase: FJQ98_21865.
  (R,R)-Butane-2,3-diol <=> (R)-Acetoin. (R,R)-Butane-2,3-diol + NAD+ <=> (R)-Acetoin + NADH + H+ (R02946, EC 1.1.1.4). Catalysed by (R,R)-butanediol dehydrogenase / meso-butanediol dehydrogenase / diacetyl reductase: FJQ98_10250, FJQ98_19030.
  (S)-3-Hydroxybutanoyl-CoA <=> Crotonoyl-CoA. (S)-3-Hydroxybutanoyl-CoA <=> Crotonoyl-CoA + H2O (R03026, EC 4.2.1.150). Catalysed by short-chain-enoyl-CoA hydratase: FJQ98_02675.
  (S)-2-Methylbutanoyl-CoA <=> 2-Methylbut-2-enoyl-CoA. (S)-2-Methylbutanoyl-CoA + Acceptor <=> 2-Methylbut-2-enoyl-CoA + Reduced acceptor (R03172, EC 1.3.8.1, 1.3.8.7). Catalysed by butyryl-CoA dehydrogenase: FJQ98_03445; acyl-CoA dehydrogenase: FJQ98_02165, FJQ98_07475, FJQ98_14880.
  Links (S)-2-Methylbutanoyl-CoA and CoA. (S)-2-Methylbutanoyl-CoA + Enzyme N6-(dihydrolipoyl)lysine <=> CoA + [Dihydrolipoyllysine-residue (2-methylpropanoyl)transferase] S-(2-methylbutanoyl)dihydrolipoyllysine (R03174, EC 2.3.1.168). Catalysed by 2-oxoisovalerate dehydrogenase E2 component (dihydrolipoyl transacylase): FJQ98_17940.
  5-Phosphoribosylamine <=> 5'-Phosphoribosylglycinamide. ATP + 5-Phosphoribosylamine + Glycine <=> ADP + Orthophosphate + 5'-Phosphoribosylglycinamide (R04144, EC 6.3.4.13). Catalysed by phosphoribosylamine---glycine ligase: purD (FJQ98_23140).
  5'-Phosphoribosylglycinamide <=> 5'-Phosphoribosyl-N-formylglycinamide. 10-Formyltetrahydrofolate + 5'-Phosphoribosylglycinamide <=> Tetrahydrofolate + 5'-Phosphoribosyl-N-formylglycinamide (R04325, EC 2.1.2.2). Catalysed by phosphoribosylglycinamide formyltransferase 1: purN (FJQ98_23150).
  5'-Phosphoribosyl-N-formylglycinamide <=> 2-(Formamido)-N1-(5'-phosphoribosyl)acetamidine. ATP + 5'-Phosphoribosyl-N-formylglycinamide + L-Glutamine + H2O <=> ADP + Orthophosphate + 2-(Formamido)-N1-(5'-phosphoribosyl)acetamidine + L-Glutamate (R04463, EC 6.3.5.3). Catalysed by phosphoribosylformylglycinamidine synthase subunit PurS: purS (FJQ98_23175); phosphoribosylformylglycinamidine synthase subunit PurQ / glutaminase: purQ; phosphoribosylformylglycinamidine synthase subunit PurL: purL (FJQ98_23165).
  2-(Formamido)-N1-(5'-phosphoribosyl)acetamidine <=> Aminoimidazole ribotide. ATP + 2-(Formamido)-N1-(5'-phosphoribosyl)acetamidine <=> ADP + Orthophosphate + Aminoimidazole ribotide (R04208, EC 6.3.3.1). Catalysed by phosphoribosylformylglycinamidine cyclo-ligase: FJQ98_23155.
  Aminoimidazole ribotide <=> 5-Carboxyamino-1-(5-phospho-D-ribosyl)imidazole. ATP + Aminoimidazole ribotide + HCO3- <=> ADP + Orthophosphate + 5-Carboxyamino-1-(5-phospho-D-ribosyl)imidazole (R07404, EC 6.3.4.18). Catalysed by 5-(carboxyamino)imidazole ribonucleotide synthase: purK (FJQ98_23190).
  5-Carboxyamino-1-(5-phospho-D-ribosyl)imidazole <=> 1-(5-Phospho-D-ribosyl)-5-amino-4-imidazolecarboxylate (R07405, EC 5.4.99.18). Catalysed by 5-(carboxyamino)imidazole ribonucleotide mutase: purE (FJQ98_23195).
  1-(5-Phospho-D-ribosyl)-5-amino-4-imidazolecarboxylate <=> 1-(5'-Phosphoribosyl)-5-amino-4-(N-succinocarboxamide)-imidazole. ATP + 1-(5-Phospho-D-ribosyl)-5-amino-4-imidazolecarboxylate + L-Aspartate <=> ADP + Orthophosphate + 1-(5'-Phosphoribosyl)-5-amino-4-(N-succinocarboxamide)-imidazole (R04591, EC 6.3.2.6). Catalysed by phosphoribosylaminoimidazole-succinocarboxamide synthase: FJQ98_09320, FJQ98_23180.
  1-(5'-Phosphoribosyl)-5-amino-4-(N-succinocarboxamide)-imidazole <=> 1-(5'-Phosphoribosyl)-5-amino-4-imidazolecarboxamide. 1-(5'-Phosphoribosyl)-5-amino-4-(N-succinocarboxamide)-imidazole <=> Fumarate + 1-(5'-Phosphoribosyl)-5-amino-4-imidazolecarboxamide (R04559, EC 4.3.2.2). Catalysed by adenylosuccinate lyase: purB (FJQ98_23185).
  1-(5'-Phosphoribosyl)-5-amino-4-imidazolecarboxamide <=> 1-(5'-Phosphoribosyl)-5-formamido-4-imidazolecarboxamide. 10-Formyltetrahydrofolate + 1-(5'-Phosphoribosyl)-5-amino-4-imidazolecarboxamide <=> Tetrahydrofolate + 1-(5'-Phosphoribosyl)-5-formamido-4-imidazolecarboxamide (R04560, EC 2.1.2.3). Catalysed by phosphoribosylaminoimidazolecarboxamide formyltransferase / IMP cyclohydrolase: purH.
  2-Octaprenyl-6-methoxy-1,4-benzoquinone <=> 2-Octaprenyl-3-methyl-6-methoxy-1,4-benzoquinone. 2-Octaprenyl-6-methoxy-1,4-benzoquinone + S-Adenosyl-L-methionine <=> 2-Octaprenyl-3-methyl-6-methoxy-1,4-benzoquinone + S-Adenosyl-L-homocysteine (R04990). Catalysed by demethylmenaquinone methyltransferase / 2-methoxy-6-polyprenyl-1,4-benzoquinol methylase: FJQ98_08415.
  meso-2,3-Butanediol <=> (S)-Acetoin. meso-2,3-Butanediol + NAD+ <=> (S)-Acetoin + NADH + H+ (R10504, EC 1.1.1.-). Catalysed by (R,R)-butanediol dehydrogenase / meso-butanediol dehydrogenase / diacetyl reductase: FJQ98_10250, FJQ98_19030.
  UDP-glucose <=> D-Glucose 1-phosphate. UTP + D-Glucose 1-phosphate <=> Diphosphate + UDP-glucose (R00289, EC 2.7.7.9). Catalysed by UTP--glucose-1-phosphate uridylyltransferase: galU (FJQ98_04040).
  D-Fructose <=> D-Fructose 6-phosphate. ATP + D-Fructose <=> ADP + D-Fructose 6-phosphate (R00760, EC 2.7.1.4). Catalysed by fructokinase: FJQ98_00770, FJQ98_09715.
  (S)-3-Methyl-2-oxopentanoic acid + Enzyme N6-(lipoyl)lysine <=> [Dihydrolipoyllysine-residue (2-methylpropanoyl)transferase] S-(2-methylbutanoyl)dihydrolipoyllysine + CO2 (R04225, EC 1.2.4.4). Catalysed by 2-oxoisovalerate dehydrogenase E1 component subunit alpha: FJQ98_17950; 2-oxoisovalerate dehydrogenase E1 component subunit beta: FJQ98_17945.
  Enzyme N6-(dihydrolipoyl)lysine + NAD+ <=> Enzyme N6-(lipoyl)lysine + NADH + H+ (R07618, EC 1.8.1.4). Catalysed by dihydrolipoyl dehydrogenase: lpdA.

Other genes on the map
  FJQ98_01270: nitric oxide synthase oxygenase [K00491; EC 1.14.14.47]
  plsX (FJQ98_05940): phosphate acyltransferase PlsX [K03621; EC 2.3.1.274]

Modules complete in this genome
  Cysteine biosynthesis, serine => cysteine (M00021)
  Shikimate pathway, phosphoenolpyruvate + erythrose-4P => chorismate (M00022)
  Tryptophan biosynthesis, chorismate => tryptophan (M00023)
  Riboflavin biosynthesis, plants and bacteria, GTP => riboflavin/FMN/FAD (M00125)
  Glyoxylate cycle (M00012)
  Threonine biosynthesis, aspartate => homoserine => threonine (M00018)
  Leucine biosynthesis, 2-oxoisovalerate => 2-oxoisocaproate (M00432)
